Cardiolipin Biosynthesis CL(i-12:0/17:0/a-21:0/25:0) (SMP0224748)

Organism: Homo sapiens
Category: Metabolite Pathway / Metabolic

Summary
Cardiolipin (CL) is an important component of the inner mitochondrial membrane where it constitutes about 20% of the total lipid composition. It is essential for the optimal function of numerous enzymes that are involved in mitochondrial energy metabolism (Wikipedia). Cardiolipin biosynthesis occurs mainly in the mitochondria, but there also exists an alternative synthesis route for CDP-diacylglycerol that takes place in the endoplasmic reticulum. This second route may supplement this pathway. All membrane-localized enzymes are coloured dark green in the image. First, dihydroxyacetone phosphate (or glycerone phosphate) from glycolysis is used by the cytosolic enzyme glycerol-3-phosphate dehydrogenase [NAD(+)] to synthesize sn-glycerol 3-phosphate. Second, the mitochondrial outer membrane enzyme glycerol-3-phosphate acyltransferase esterifies an acyl-group to the sn-1 position of sn-glycerol 3-phosphate to form 1-acyl-sn-glycerol 3-phosphate (lysophosphatidic acid or LPA). Third, the enzyme 1-acyl-sn-glycerol-3-phosphate acyltransferase converts LPA into phosphatidic acid (PA or 1,2-diacyl-sn-glycerol 3-phosphate) by esterifying an acyl-group to the sn-2 position of the glycerol backbone. PA is then transferred to the inner mitochondrial membrane to continue cardiolipin synthesis. Fourth, magnesium-dependent phosphatidate cytidylyltransferase catalyzes the conversion of PA into CDP-diacylglycerol. Fifth, CDP-diacylglycerol--glycerol-3-phosphate 3-phosphatidyltransferase synthesizes phosphatidylglycerophosphate (PGP). Sixth, phosphatidylglycerophosphatase and protein-tyrosine phosphatase dephosphorylates PGP to form phosphatidylglycerol (PG). Last, cardiolipin synthase catalyzes the synthesis of cardiolipin by transferring a phosphatidyl group from a second CDP-diacylglycerol to PG. It requires a divalent metal cation cofactor.

References
PMID 16678169, PMID 21173190, PMID 22409430, PMID 18238778, PMID 16460752, PMID 24549054, PMID 7772607, PMID 14702039, PMID 17974005